KBase model GCF_000011245.1: Butanoate metabolism
Organism: Oceanobacillus iheyensis HTE831
4 reactions and 9 genes.
The model file names no subsystems; reactions are grouped by the subsystem or pathway that their identifiers have in BiGG, VMH, KEGG or MetaCyc, so a group may be only a fragment of its pathway.

1. rxn02527, EC 1.1.1.-
   NADH + H+ + Butanal ⇌ NAD + n-Butanol  (cytosol)
   Genes: OB_RS15600
   KEGG R03544

2. (R)-Malate:NAD+ oxidoreductase (decarboxylating), EC 1.1.1.83
   NAD + D-Malate → NADH + CO2 + Pyruvate  (cytosol)
   Genes: OB_RS03625
   KEGG R00215

3. Acetoacetate:CoA ligase (AMP-forming), EC 6.2.1.16
   ATP + CoA + Acetoacetate → PPi + AMP + H+ + Acetoacetyl-CoA  (cytosol)
   Genes: OB_RS02745 or (OB_RS06190 and OB_RS10925 and OB_RS03660 and OB_RS05630 and OB_RS13665)
   KEGG R01357

4. ATP:butanoate 1-phosphotransferase, EC 2.7.2.7
   ATP + Butyrate ⇌ ADP + Butanoylphosphate  (cytosol)
   Genes: OB_RS09605
   KEGG R01688